One subsystem of 2702.523 (emmamglass/bacterialvaginosis_interactions), a genome-scale metabolic model of Gardnerella vaginalis: 7 reactions and 7 genes.
The model file names no subsystems; reactions are grouped by the subsystem or pathway that their identifiers have in BiGG, VMH, KEGG or MetaCyc, so a group may be only a fragment of its pathway.
Identifiers like gvg:HMPREF0421_20691 are KEGG genes, often of other species, which seem to stand in for this genome's matching genes.

1. 2-Dehydro-3-Deoxy-D-Pentonate Glycolaldehyde-Lyase (Pyruvate-Forming), EC 4.1.2.28
   2-Dehydro-3-deoxy-D-xylonate <=> Pyruvate + Glycolaldehyde  (cytosol)
   Genes: gvg:HMPREF0421_20691 or est:DN752_12410

2. L-Arabinose aldose-ketose-isomerase, EC 5.3.1.4
   alpha-L-Arabinose <=> L-Ribulose  (cytosol)
   Genes: gvh:HMPREF9231_1181

3. ATP:L-ribulose 5-phosphotransferase, EC 2.7.1.16
   ATP + L-Ribulose <=> L-ribulose-5-phosphate + ADP + H+  (cytosol)
   Genes: lpl:lp_3556

4. L-ribulose-5-phosphate 4-epimerase, EC 5.1.3.4
   L-ribulose-5-phosphate <=> D-Xylulose5-phosphate  (cytosol)
   Genes: gvg:HMPREF0421_20373

5. Xylulokinase, EC 2.7.1.17
   D-Lyxulose + ATP <=> ADP + H+ + D-Xylulose5-phosphate  (cytosol)
   Genes: gvg:HMPREF0421_21244

6. ATP:D-ribulose 5-phosphotransferase, EC 2.7.1.16
   alpha-D-Ribulose + ATP <=> ADP + H+ + D-Ribulose5-phosphate  (cytosol)
   Genes: lpl:lp_3556

7. GALU, EC 2.7.7.9
   UTP + Glucose-1-phosphate <=> PPi + UDP-glucose  (cytosol)
   Genes: gvh:HMPREF9231_0746

Genes: gvg:HMPREF0421_20691, est:DN752_12410, gvh:HMPREF9231_1181, gvg:HMPREF0421_21244, lpl:lp_3556, gvh:HMPREF9231_0746, gvg:HMPREF0421_20373

Subsystem: Pentose and glucuronate interconversions